Carnobacterium_maltaromaticum_S42_bc37__testmultiplegenomes.RAST.fbamodel (TheMEMOLab/SalmonMicrobialGenomeAtlas_SMGA): Glycolysis / Gluconeogenesis
Organism: Carnobacterium maltaromaticum
15 reactions and 64 genes.
The model file names no subsystems; reactions are grouped by the subsystem or pathway that their identifiers have in BiGG, VMH, KEGG or MetaCyc, so a group may be only a fragment of its pathway.

1. D-Glyceraldehyde-3-phosphate:NAD+ oxidoreductase(phosphorylating), EC 1.2.1.12, 1.2.1.59
   NAD + Phosphate + Glyceraldehyde3-phosphate ⇌ NADH + H+ + 1,3-Bisphospho-D-glycerate  (cytosol_0)
   Genes: Carnobacterium_maltaromaticum_S42_bc37__testmultiplegenomes.RAST.CDS.2954 or Carnobacterium_maltaromaticum_S42_bc37__testmultiplegenomes.RAST.CDS.2953

2. ATP:3-phospho-D-glycerate 1-phosphotransferase, EC 2.7.2.3
   ATP + 3-Phosphoglycerate ⇌ ADP + 1,3-Bisphospho-D-glycerate  (cytosol_0)
   Genes: Carnobacterium_maltaromaticum_S42_bc37__testmultiplegenomes.RAST.CDS.2952 or Carnobacterium_maltaromaticum_S42_bc37__testmultiplegenomes.RAST.CDS.2951

3. (S)-Lactate:NAD+ oxidoreductase, EC 1.1.1.27
   NAD + L-Lactate ⇌ NADH + Pyruvate + H+  (cytosol_0)
   Genes: Carnobacterium_maltaromaticum_S42_bc37__testmultiplegenomes.RAST.CDS.932 or Carnobacterium_maltaromaticum_S42_bc37__testmultiplegenomes.RAST.CDS.576 or Carnobacterium_maltaromaticum_S42_bc37__testmultiplegenomes.RAST.CDS.760 or Carnobacterium_maltaromaticum_S42_bc37__testmultiplegenomes.RAST.CDS.577 or Carnobacterium_maltaromaticum_S42_bc37__testmultiplegenomes.RAST.CDS.761 or Carnobacterium_maltaromaticum_S42_bc37__testmultiplegenomes.RAST.CDS.1615

4. pyruvate thiamin diphosphate acetaldehydetransferase decarboxylating, EC 1.2.4.1, 2.2.1.6, 4.1.1.1
   Pyruvate + TPP + H+ → CO2 + 2-Hydroxyethyl-ThPP  (cytosol_0)
   Genes: Carnobacterium_maltaromaticum_S42_bc37__testmultiplegenomes.RAST.CDS.1425 or (Carnobacterium_maltaromaticum_S42_bc37__testmultiplegenomes.RAST.CDS.4194 and (Carnobacterium_maltaromaticum_S42_bc37__testmultiplegenomes.RAST.CDS.4195 or Carnobacterium_maltaromaticum_S42_bc37__testmultiplegenomes.RAST.CDS.4196)) or Carnobacterium_maltaromaticum_S42_bc37__testmultiplegenomes.RAST.CDS.610 or ((Carnobacterium_maltaromaticum_S42_bc37__testmultiplegenomes.RAST.CDS.1606 or Carnobacterium_maltaromaticum_S42_bc37__testmultiplegenomes.RAST.CDS.1607) and Carnobacterium_maltaromaticum_S42_bc37__testmultiplegenomes.RAST.CDS.1608)

5. 2-(alpha-Hydroxyethyl)thiamine diphosphate:lipoamide, EC 1.2.4.1
   Lipoamide + 2-Hydroxyethyl-ThPP → TPP + S-Acetyldihydrolipoamide  (cytosol_0)
   Genes: Carnobacterium_maltaromaticum_S42_bc37__testmultiplegenomes.RAST.CDS.1608 and (Carnobacterium_maltaromaticum_S42_bc37__testmultiplegenomes.RAST.CDS.1606 or Carnobacterium_maltaromaticum_S42_bc37__testmultiplegenomes.RAST.CDS.1607)

6. acetyl-CoA:enzyme N6-(dihydrolipoyl)lysine S-acetyltransferase, EC 2.3.1.12
   CoA + S-Acetyldihydrolipoamide → Acetyl-CoA + Dihydrolipoamide  (cytosol_0)
   Genes: Carnobacterium_maltaromaticum_S42_bc37__testmultiplegenomes.RAST.CDS.1609 or Carnobacterium_maltaromaticum_S42_bc37__testmultiplegenomes.RAST.CDS.1610 or Carnobacterium_maltaromaticum_S42_bc37__testmultiplegenomes.RAST.CDS.1612 or Carnobacterium_maltaromaticum_S42_bc37__testmultiplegenomes.RAST.CDS.1611

7. rxn00544, EC 4.1.1.1
   2-Hydroxyethyl-ThPP → TPP + Acetaldehyde  (cytosol_0)
   Genes: Carnobacterium_maltaromaticum_S42_bc37__testmultiplegenomes.RAST.CDS.610

8. Ethanol:NAD+ oxidoreductase, EC 1.1.1.1, 1.1.1.71
   NAD + Ethanol ⇌ NADH + H+ + Acetaldehyde  (cytosol_0)
   Genes: Carnobacterium_maltaromaticum_S42_bc37__testmultiplegenomes.RAST.CDS.168 or Carnobacterium_maltaromaticum_S42_bc37__testmultiplegenomes.RAST.CDS.1763 or Carnobacterium_maltaromaticum_S42_bc37__testmultiplegenomes.RAST.CDS.642 or Carnobacterium_maltaromaticum_S42_bc37__testmultiplegenomes.RAST.CDS.2416

9. D glyceraldehyde 3 phosphate aldose ketose isomerase, EC 5.3.1.1
   Glyceraldehyde3-phosphate ⇌ Glycerone-phosphate  (cytosol_0)
   Genes: Carnobacterium_maltaromaticum_S42_bc37__testmultiplegenomes.RAST.CDS.2950

10. 2-Phospho-D-glycerate 2,3-phosphomutase, EC 5.4.2.1, 5.4.2.11, 5.4.2.12
   2-Phospho-D-glycerate ⇌ 3-Phosphoglycerate  (cytosol_0)
   Genes: Carnobacterium_maltaromaticum_S42_bc37__testmultiplegenomes.RAST.CDS.3341 or Carnobacterium_maltaromaticum_S42_bc37__testmultiplegenomes.RAST.CDS.2949

11. 2 phospho D glycerate hydro lyase phosphoenolpyruvate forming, EC 4.2.1.11
   2-Phospho-D-glycerate ⇌ H2O + Phosphoenolpyruvate  (cytosol_0)
   Genes: Carnobacterium_maltaromaticum_S42_bc37__testmultiplegenomes.RAST.CDS.2948

12. ATP pyruvate 2 O phosphotransferase, EC 2.7.1.40
   ADP + Phosphoenolpyruvate + H+ → ATP + Pyruvate  (cytosol_0)
   Genes: Carnobacterium_maltaromaticum_S42_bc37__testmultiplegenomes.RAST.CDS.1786 or Carnobacterium_maltaromaticum_S42_bc37__testmultiplegenomes.RAST.CDS.1785 or Carnobacterium_maltaromaticum_S42_bc37__testmultiplegenomes.RAST.CDS.1784

13. Salicin 6-phosphate glucohydrolase, EC 3.2.1.86
   H2O + Salicin-6P → beta-D-Glucose 6-phosphate + Saligenin  (cytosol_0)
   Genes: Carnobacterium_maltaromaticum_S42_bc37__testmultiplegenomes.RAST.CDS.147 or Carnobacterium_maltaromaticum_S42_bc37__testmultiplegenomes.RAST.CDS.284 or Carnobacterium_maltaromaticum_S42_bc37__testmultiplegenomes.RAST.CDS.4062 or Carnobacterium_maltaromaticum_S42_bc37__testmultiplegenomes.RAST.CDS.3418 or Carnobacterium_maltaromaticum_S42_bc37__testmultiplegenomes.RAST.CDS.2611 or Carnobacterium_maltaromaticum_S42_bc37__testmultiplegenomes.RAST.CDS.3570 or Carnobacterium_maltaromaticum_S42_bc37__testmultiplegenomes.RAST.CDS.876 or Carnobacterium_maltaromaticum_S42_bc37__testmultiplegenomes.RAST.CDS.3569 or Carnobacterium_maltaromaticum_S42_bc37__testmultiplegenomes.RAST.CDS.161 or Carnobacterium_maltaromaticum_S42_bc37__testmultiplegenomes.RAST.CDS.1114 or Carnobacterium_maltaromaticum_S42_bc37__testmultiplegenomes.RAST.CDS.759 or Carnobacterium_maltaromaticum_S42_bc37__testmultiplegenomes.RAST.CDS.2779 or Carnobacterium_maltaromaticum_S42_bc37__testmultiplegenomes.RAST.CDS.3775 or Carnobacterium_maltaromaticum_S42_bc37__testmultiplegenomes.RAST.CDS.758 or Carnobacterium_maltaromaticum_S42_bc37__testmultiplegenomes.RAST.CDS.283 or Carnobacterium_maltaromaticum_S42_bc37__testmultiplegenomes.RAST.CDS.3312 or Carnobacterium_maltaromaticum_S42_bc37__testmultiplegenomes.RAST.CDS.1179 or Carnobacterium_maltaromaticum_S42_bc37__testmultiplegenomes.RAST.CDS.228 or Carnobacterium_maltaromaticum_S42_bc37__testmultiplegenomes.RAST.CDS.1055 or Carnobacterium_maltaromaticum_S42_bc37__testmultiplegenomes.RAST.CDS.3311 or Carnobacterium_maltaromaticum_S42_bc37__testmultiplegenomes.RAST.CDS.229 or Carnobacterium_maltaromaticum_S42_bc37__testmultiplegenomes.RAST.CDS.3776 or Carnobacterium_maltaromaticum_S42_bc37__testmultiplegenomes.RAST.CDS.1115 or Carnobacterium_maltaromaticum_S42_bc37__testmultiplegenomes.RAST.CDS.3440 or Carnobacterium_maltaromaticum_S42_bc37__testmultiplegenomes.RAST.CDS.3439 or Carnobacterium_maltaromaticum_S42_bc37__testmultiplegenomes.RAST.CDS.2610 or Carnobacterium_maltaromaticum_S42_bc37__testmultiplegenomes.RAST.CDS.679

14. beta-D-Glucose 6-phosphate ketol-isomerase, EC 5.3.1.9
   beta-D-Glucose 6-phosphate ⇌ D-fructose-6-phosphate  (cytosol_0)
   Genes: Carnobacterium_maltaromaticum_S42_bc37__testmultiplegenomes.RAST.CDS.1238 or Carnobacterium_maltaromaticum_S42_bc37__testmultiplegenomes.RAST.CDS.1239 or Carnobacterium_maltaromaticum_S42_bc37__testmultiplegenomes.RAST.CDS.1240 or Carnobacterium_maltaromaticum_S42_bc37__testmultiplegenomes.RAST.CDS.1241

15. Arbutin 6-phosphate glucohydrolase, EC 3.2.1.86
   H2O + Arbutin-6P → Quinol + beta-D-Glucose 6-phosphate  (cytosol_0)
   Genes: Carnobacterium_maltaromaticum_S42_bc37__testmultiplegenomes.RAST.CDS.229 or Carnobacterium_maltaromaticum_S42_bc37__testmultiplegenomes.RAST.CDS.3776 or Carnobacterium_maltaromaticum_S42_bc37__testmultiplegenomes.RAST.CDS.3440 or Carnobacterium_maltaromaticum_S42_bc37__testmultiplegenomes.RAST.CDS.3439 or Carnobacterium_maltaromaticum_S42_bc37__testmultiplegenomes.RAST.CDS.1115 or Carnobacterium_maltaromaticum_S42_bc37__testmultiplegenomes.RAST.CDS.2610 or Carnobacterium_maltaromaticum_S42_bc37__testmultiplegenomes.RAST.CDS.679 or Carnobacterium_maltaromaticum_S42_bc37__testmultiplegenomes.RAST.CDS.758 or Carnobacterium_maltaromaticum_S42_bc37__testmultiplegenomes.RAST.CDS.283 or Carnobacterium_maltaromaticum_S42_bc37__testmultiplegenomes.RAST.CDS.3312 or Carnobacterium_maltaromaticum_S42_bc37__testmultiplegenomes.RAST.CDS.1179 or Carnobacterium_maltaromaticum_S42_bc37__testmultiplegenomes.RAST.CDS.228 or Carnobacterium_maltaromaticum_S42_bc37__testmultiplegenomes.RAST.CDS.1055 or Carnobacterium_maltaromaticum_S42_bc37__testmultiplegenomes.RAST.CDS.3311 or Carnobacterium_maltaromaticum_S42_bc37__testmultiplegenomes.RAST.CDS.2779 or Carnobacterium_maltaromaticum_S42_bc37__testmultiplegenomes.RAST.CDS.3775 or Carnobacterium_maltaromaticum_S42_bc37__testmultiplegenomes.RAST.CDS.284 or Carnobacterium_maltaromaticum_S42_bc37__testmultiplegenomes.RAST.CDS.147 or Carnobacterium_maltaromaticum_S42_bc37__testmultiplegenomes.RAST.CDS.4062 or Carnobacterium_maltaromaticum_S42_bc37__testmultiplegenomes.RAST.CDS.3418 or Carnobacterium_maltaromaticum_S42_bc37__testmultiplegenomes.RAST.CDS.2611 or Carnobacterium_maltaromaticum_S42_bc37__testmultiplegenomes.RAST.CDS.3570 or Carnobacterium_maltaromaticum_S42_bc37__testmultiplegenomes.RAST.CDS.3569 or Carnobacterium_maltaromaticum_S42_bc37__testmultiplegenomes.RAST.CDS.161 or Carnobacterium_maltaromaticum_S42_bc37__testmultiplegenomes.RAST.CDS.876 or Carnobacterium_maltaromaticum_S42_bc37__testmultiplegenomes.RAST.CDS.1114 or Carnobacterium_maltaromaticum_S42_bc37__testmultiplegenomes.RAST.CDS.759